AUG15_reduced_model_CF_ZeLa_P8_Bio145 (LewisLabUCSD/iCHO3K): UBIQUINONE AND OTHER TERPENOID-QUINONE SYNTHESIS
Organism: an organism or community that the file does not name
19 reactions and 7 genes.

reaction | equation | compartment | EC | gene rule | PMID
SQOR2m: Sulfide:quinone oxidoreductase, mitochondrial | 2 H+ + ubiquinone-10 + reduced glutathione + hydrosulfide → ubiquinol-10 + s-sulfanylglutathione | mitochondrion | - | Sqor | -
SQORm: Sulfide:quinone oxidoreductase, mitochondrial | ubiquinone-10 + hydrosulfide + hydrogen cyanide → ubiquinol-10 + thiocyanate | mitochondrion | - | Sqor | -
34HPLFM: 3,4 Hydroxyphenyl lactate formation | H+ + NADH + 3-(4-hydroxyphenyl)pyruvate → NAD+ + 3 4 hydroxyphenyl lactate c9h9o4 | mitochondrion | 1.1.1.222, 1.1.1.237 | Mdh2 | -
T4HCINNMFM: 4-hydroxycinnamate formation | 3 4 hydroxyphenyl lactate c9h9o4 → h2o + 4-Coumarate | mitochondrion | 4.2.1.- | - | -
COUCOAFm: p-coumaroyl-CoA formation | CoA + atp c10h12n5o13p3 + 4-Coumarate → amp c10h12n5o7p + diphosphate + p coumaroyl coa c30h38n7o18p3s1 | mitochondrion | 6.2.1.12 | - | -
4HBZCOAFm: 4-hydroxybenzoyl-CoA formation | h2o + CoA + NAD+ + p coumaroyl coa c30h38n7o18p3s1 → acetyl-coa + H+ + NADH + 4 hydroxybenoyl coa c28h36n7o18p3s | mitochondrion | - | - | -
4HBZFm: 4-hydroxybenzoate formation | h2o + 4 hydroxybenoyl coa c28h36n7o18p3s → CoA + H+ + 4-hydroxybenzoate | mitochondrion | 3.1.2.23 | - | -
HBZOPT10m: Hydroxybenzoate Decaprenyltransferase | all trans decaprenyl diphosphate + 4-hydroxybenzoate → diphosphate + 3-decaprenyl-4-hydroxybenzoate | mitochondrion | 2.5.1.39 | Coq2 | -
3DPHBH2: Hydroxylation of 3-Decaprenyl-4-hydroxybenzoate (NADPH) | H+ + o2 + NADPH + 3-decaprenyl-4-hydroxybenzoate → h2o + NADP+ + 3-decaprenyl-4,5-dihdydroxybenzoate | mitochondrion | - | Coq6 | -
DHDPBMTm: dihydroxydecaprenylbenzoate methyltransferase | s-adenosyl-l-methionine + 3-decaprenyl-4,5-dihdydroxybenzoate → H+ + s-adenosyl-l-homocysteine + 3-decaprenyl-4-hydroxy-5-methoxybenzoate | mitochondrion | - | Coq3 | -
DPHMBDCm: 3-Decaprenyl-4-hydroxy-5-methoxybenzoate decarboxylation | H+ + 3-decaprenyl-4-hydroxy-5-methoxybenzoate → co2 + 2-decaprenyl-6-methoxyphenol | mitochondrion | 4.1.1 | - | -
COQ6m: Ubiquinone biosynthesis monooxgenase COQ6 | o2 + 2-decaprenyl-6-methoxyphenol → h2o + 2-decaprenyl-6-methoxy-1,4-benzoquinone | mitochondrion | - | Coq6 | -
COQ5m: Ubiquinone biosynthesis methyltransferase COQ5 | s-adenosyl-l-methionine + 2-decaprenyl-6-methoxy-1,4-benzoquinone → H+ + s-adenosyl-l-homocysteine + 2-decaprenyl-3-methyl-6-methoxy-1,4-benzoquinone | mitochondrion | - | Coq5 | -
COQ7m: Ubiquinone biosynthesis COQ7 | H+ + o2 + NADPH + 2-decaprenyl-3-methyl-6-methoxy-1,4-benzoquinone → h2o + NADP+ + 2-decaprenyl-3-methyl-5-hydroxy-6-methoxy-1,4-benzoquinone | mitochondrion | - | Coq7 | -
COQ3m: methyltransferase COQ3 | s-adenosyl-l-methionine + 2-decaprenyl-3-methyl-5-hydroxy-6-methoxy-1,4-benzoquinone → H+ + ubiquinone-10 + s-adenosyl-l-homocysteine | mitochondrion | - | Coq3 | -
HMR_6907: HMR 6907 | 3 H+ + o2 + NADPH + 2-decaprenyl-6-methoxyphenol → h2o + NADP+ + 2-methoxy-6-all trans-decaprenyl-2-methoxy-1,4-benzoquinol | mitochondrion | - | Coq6 | -
HMR_6908: 2-Methoxy-6-Polyprenyl-1, 4-Benzoquinol Methylase | s-adenosyl-l-methionine + 2-methoxy-6-all trans-decaprenyl-2-methoxy-1,4-benzoquinol → H+ + s-adenosyl-l-homocysteine + 6-methoxy-3-methyl-2-all-trans-decaprenyl-1,4-benzoquinol | mitochondrion | - | Coq5 | -
HMR_6909: HMR 6909 | H+ + o2 + NADPH + 6-methoxy-3-methyl-2-all-trans-decaprenyl-1,4-benzoquinol → h2o + NADP+ + 3-demethylubiquinol-10 | mitochondrion | - | Coq7 | -
HMR_6910: 3-Demethylubiquinol 3-O-Methyltransferase | s-adenosyl-l-methionine + 3-demethylubiquinol-10 → 3 H+ + ubiquinol-10 + s-adenosyl-l-homocysteine | mitochondrion | - | Coq3 | -